One subsystem of SRR9220403.asm1 (Gibbons-Lab/2021_microbiome_course_data), a genome-scale metabolic model of an organism or community that the file does not name: 5 reactions and 9 genes.
The model file names no subsystems; reactions are grouped by the subsystem or pathway that their identifiers have in BiGG, VMH, KEGG or MetaCyc, so a group may be only a fragment of its pathway.

1. Aldehyde dehydrogenase  formaldehyde  NAD, EC 1.2.1.46
   Formaldehyde + H2O + NAD+ → Formate + 2 H+ + NADH  (cytosol)
   Genes: k141_103_83 or k141_676_12 or k141_761_51

2. CYTBD2
   2 H+ [cytosol] + Menaquinol 8 [cytosol] + 0.5 O2 [cytosol] → H2O [cytosol] + 2 H+ [extracellular space] + Menaquinone 8 [cytosol]
   Genes: k141_132_15 and k141_604_142 and k141_682_148

3. Formyl coa hydrolase, EC 3.1.2.10
   Formyl-CoA(4-) + H2O → CoA + Formate + H+  (cytosol)
   Genes: k141_731_9

4. CMCBTFL
   Carboxymycobactin T (R=8 carbon, final carbon is carboxyl group) [cytosol] + Iron (Fe3+) [extracellular space] → Iron(III) chelated carboxymycobactin T (R=8 carbon, final carbon is carboxyl group) [cytosol]
   Genes: k141_435_8 and k141_435_9

5. CMCBTFU
   Iron(III) chelated carboxymycobactin T (R=8 carbon, final carbon is carboxyl group) → Carboxymycobactin T (R=8 carbon, final carbon is carboxyl group) + Iron (Fe3+) + H+  (cytosol)
   Genes: k141_435_8 and k141_435_9

Subsystem: Redox Metabolism